A KEGG organism pathway
Organism: Acetobacterium woodii (Prokaryotes > Bacteria > Clostridia > Acetobacterium)
The steps and any description are KEGG's general ones. This genome's genes are matched to them by orthology.

Reaction sequence 1:
1) D-Fructose 6-phosphate => D-Glucosamine 6-phosphate. L-Glutamine + D-Fructose 6-phosphate <=> L-Glutamate + D-Glucosamine 6-phosphate (R00768, EC 2.6.1.16). Catalysed by glutamine---fructose-6-phosphate transaminase (isomerizing): glmS (Awo_c23780).
2) D-Glucosamine 6-phosphate => alpha-D-Glucosamine 1-phosphate. alpha-D-Glucosamine 1-phosphate <=> D-Glucosamine 6-phosphate (R02060, EC 5.4.2.10). Catalysed by phosphoglucosamine mutase: glmM (Awo_c23790).
3) alpha-D-Glucosamine 1-phosphate => N-Acetyl-alpha-D-glucosamine 1-phosphate. Acetyl-CoA + alpha-D-Glucosamine 1-phosphate <=> CoA + N-Acetyl-alpha-D-glucosamine 1-phosphate (R05332, EC 2.3.1.157). Catalysed by bifunctional UDP-N-acetylglucosamine pyrophosphorylase / glucosamine-1-phosphate N-acetyltransferase: glmU (Awo_c30010).
4) N-Acetyl-alpha-D-glucosamine 1-phosphate => UDP-N-acetyl-alpha-D-glucosamine. UTP + N-Acetyl-alpha-D-glucosamine 1-phosphate <=> Diphosphate + UDP-N-acetyl-alpha-D-glucosamine (R00416, EC 2.7.7.23). Catalysed by bifunctional UDP-N-acetylglucosamine pyrophosphorylase / glucosamine-1-phosphate N-acetyltransferase: glmU.
5) UDP-N-acetyl-alpha-D-glucosamine => UDP-N-acetyl-3-(1-carboxyvinyl)-D-glucosamine. Phosphoenolpyruvate + UDP-N-acetyl-alpha-D-glucosamine <=> UDP-N-acetyl-3-(1-carboxyvinyl)-D-glucosamine + Orthophosphate (R00660, EC 2.5.1.7). Catalysed by UDP-N-acetylglucosamine 1-carboxyvinyltransferase: murA (Awo_c07690).
6) UDP-N-acetyl-3-(1-carboxyvinyl)-D-glucosamine => UDP-N-acetylmuramate. UDP-N-acetylmuramate + NAD+ <=> UDP-N-acetyl-3-(1-carboxyvinyl)-D-glucosamine + NADH + H+ (R03191, EC 1.3.1.98). Catalysed by UDP-N-acetylmuramate dehydrogenase: murB (Awo_c26930). Alternatively: UDP-N-acetylmuramate + NADP+ <=> UDP-N-acetyl-3-(1-carboxyvinyl)-D-glucosamine + NADPH + H+ (R03192, EC 1.3.1.98). Catalysed by UDP-N-acetylmuramate dehydrogenase: murB.

Reaction sequence 2:
1) D-Glucose 1-phosphate => dTDP-glucose. dTTP + D-Glucose 1-phosphate <=> Diphosphate + dTDP-glucose (R02328, EC 2.7.7.24). Catalysed by glucose-1-phosphate thymidylyltransferase: rfbA (Awo_c02300).
2) dTDP-glucose => dTDP-4-oxo-6-deoxy-D-glucose. dTDP-glucose <=> dTDP-4-oxo-6-deoxy-D-glucose + H2O (R06513, EC 4.2.1.46). Catalysed by dTDP-glucose 4,6-dehydratase: rfbB1 (Awo_c02320).
3) dTDP-4-oxo-6-deoxy-D-glucose <=> dTDP-4-dehydro-beta-L-rhamnose (R06514, EC 5.1.3.13). Catalysed by dTDP-4-dehydrorhamnose 3,5-epimerase: rfbC (Awo_c02310).
4) dTDP-4-dehydro-beta-L-rhamnose => dTDP-L-rhamnose. dTDP-L-rhamnose + NADP+ <=> dTDP-4-dehydro-beta-L-rhamnose + NADPH + H+ (R02777, EC 1.1.1.133). Catalysed by dTDP-4-dehydrorhamnose reductase: rfbD (Awo_c02290).

Reaction sequence 3:
1) alpha-D-Glucose => alpha-D-Glucose 6-phosphate. ATP + alpha-D-Glucose <=> ADP + alpha-D-Glucose 6-phosphate (R01786, EC 2.7.1.2). Catalysed by glucokinase: glcK (Awo_c22830).
2) alpha-D-Glucose 6-phosphate => D-Glucose 1-phosphate. D-Glucose 1-phosphate <=> alpha-D-Glucose 6-phosphate (R00959, EC 5.4.2.2). Catalysed by phosphoglucomutase: pgm1 (Awo_c02270).
3) D-Glucose 1-phosphate => UDP-glucose. UTP + D-Glucose 1-phosphate <=> Diphosphate + UDP-glucose (R00289, EC 2.7.7.9). Catalysed by UTP--glucose-1-phosphate uridylyltransferase: galU (Awo_c02260).

Reaction sequence 4:
1) UDP-glucose => UDP-glucuronate. UDP-glucose + H2O + 2 NAD+ <=> UDP-glucuronate + 2 NADH + 2 H+ (R00286, EC 1.1.1.22). Catalysed by UDPglucose 6-dehydrogenase: tuaD (Awo_c02250), rkpK (Awo_c13420), ugd (Awo_c20930).
2) UDP-glucuronate <=> UDP-D-galacturonate (R01385, EC 5.1.3.6). Catalysed by UDP-glucuronate 4-epimerase: lspL (Awo_c20920).

Reaction sequence 5:
1) UDP-glucose <=> UDP-alpha-D-galactose (R00291, EC 5.1.3.2). Catalysed by UDP-glucose 4-epimerase: galE (Awo_c13790).
2) UDP-alpha-D-galactose <=> UDP-alpha-D-galactofuranose (R00505, EC 5.4.99.9). Catalysed by UDP-galactopyranose mutase: glf (Awo_c12210).

Reaction sequence 6 (genes listed for only part of it):
1) D-Glucose 1-phosphate => dTDP-glucose. Reaction R02328 (rfbA), as in step 1 of reaction sequence 2.
2) dTDP-glucose => dTDP-4-oxo-6-deoxy-D-glucose. Reaction R06513 (rfbB1), as in step 2 of reaction sequence 2.
3) dTDP-4-oxo-6-deoxy-D-glucose <=> dTDP-3-oxo-6-deoxy-D-glucose (R06424, EC 5.3.2.4). Catalysed by TDP-4-oxo-6-deoxy-alpha-D-glucose-3,4-oxoisomerase: Awo_c20960.
4) dTDP-3-oxo-6-deoxy-D-glucose => dTDP-3-amino-3,6-dideoxy-D-glucose. dTDP-3-oxo-6-deoxy-D-glucose + L-Glutamate <=> dTDP-3-amino-3,6-dideoxy-D-glucose + 2-Oxoglutarate (R06423, EC 2.6.1.89). Catalysed by dTDP-3-amino-3,6-dideoxy-alpha-D-glucopyranose transaminase: Awo_c20950.
5) dTDP-3-amino-3,6-dideoxy-D-glucose => dTDP-3-acetamido-3,6-dideoxy-alpha-D-glucose. Reaction R12549. No gene is listed for this step.

Further reactions:
D-Glucose 1-phosphate => CDP-glucose. CTP + D-Glucose 1-phosphate <=> Diphosphate + CDP-glucose (R00956, EC 2.7.7.33). Catalysed by glucose-1-phosphate cytidylyltransferase: rfbF (Awo_c24790).
CDP-4-dehydro-6-deoxy-D-glucose => CDP-4-dehydro-3,6-dideoxy-D-glucose. CDP-4-dehydro-3,6-dideoxy-D-glucose + NAD+ + H2O <=> CDP-4-dehydro-6-deoxy-D-glucose + NADH + H+ (R03391, EC 1.17.1.1). Catalysed by CDP-4-dehydro-6-deoxyglucose reductase, E1: rfbH (Awo_c24780).
CDP-4-dehydro-6-deoxy-D-glucose => CDP-4-dehydro-3,6-dideoxy-D-glucose. CDP-4-dehydro-3,6-dideoxy-D-glucose + NADP+ + H2O <=> CDP-4-dehydro-6-deoxy-D-glucose + NADPH + H+ (R03392, EC 1.17.1.1). Catalysed by CDP-4-dehydro-6-deoxyglucose reductase, E1: rfbH.
dTDP-4-oxo-6-deoxy-D-glucose => dTDP-4-amino-4,6-dideoxy-D-galactose. dTDP-4-amino-4,6-dideoxy-D-galactose + 2-Oxoglutarate <=> dTDP-4-oxo-6-deoxy-D-glucose + L-Glutamate (R04438, EC 2.6.1.59). Catalysed by dTDP-4-amino-4,6-dideoxygalactose transaminase: rffA1 (Awo_c22280).
UDP-N-acetyl-alpha-D-glucosamine <=> UDP-N-acetyl-D-mannosamine (R00420, EC 5.1.3.14). Catalysed by UDP-N-acetylglucosamine 2-epimerase (non-hydrolysing): epsC (Awo_c13350).
D-Glucose 1-phosphate => ADP-glucose. ATP + D-Glucose 1-phosphate <=> Diphosphate + ADP-glucose (R00948, EC 2.7.7.27). Catalysed by glucose-1-phosphate adenylyltransferase: glgD (Awo_c03480), glgC (Awo_c03490).
alpha-D-Glucose 6-phosphate <=> D-Fructose 6-phosphate (R13199, EC 5.3.1.9). Catalysed by glucose-6-phosphate isomerase: pgi (Awo_c24430).
UDP-L-arabinose <=> UDP-L-arabinofuranose (R09009, EC 5.4.99.9). Catalysed by UDP-galactopyranose mutase: glf.

Name of this pathway: Biosynthesis of nucleotide sugars - Acetobacterium woodii
KEGG pathway awo01250
Class: Pathway map

Modules complete in this genome:
UDP-Glc biosynthesis, Glc => UDP-Glc (M00549)
dTDP-L-Rha biosynthesis, Glc-1P => dTDP-L-Rha (M00793)
UDP-GlcNAc biosynthesis, prokaryotes, Fru-6P => UDP-GlcNAc (M00909)
UDP-MurNAc biosynthesis, Fru-6P => UDP-MurNAc (M00995)
UDP-GlcA/GalA biosynthesis, UDP-Glc => UDP-GlcA => UDP-GalA (M00999)
UDP-Galf biosynthesis, UDP-Glc => UDP-Galf (M01004)
